glycerol-3-phosphate to fumarate electron transfer in an organism or community that the file does not name
Subsystem of TRUNC_070 (petemeng/metagenomics-best-practices), a genome-scale metabolic model of an organism or community that the file does not name. It holds 7 reactions and 1 gene.

1. fumarate reductase (rxn08527_c0), EC 1.3.5.1
   Fumarate + Menaquinol 8 => Succinate + Menaquinone 8  (cytosol)
   Genes: TRUNC_070__k141_16170_11

2. fumarate reductase complex (i.e. FRD, involved in anaerobic respiration, repressed in aerobic respiration) (rxn09272_c0), EC 1.3.5.1
   Succinate + Ubiquinone-8 => Fumarate + Ubiquinol-8  (cytosol)
   Genes: TRUNC_070__k141_16170_11

3. fumarate reductase (rxn08528_c0), EC 1.3.5.1
   Fumarate + 2-Demethylmenaquinol 8 => Succinate + 2-Demethylmenaquinone 8  (cytosol)
   Genes: TRUNC_070__k141_16170_11

4. Succinic dehydrogenase (rxn09417_c0), EC 1.3.5.1
   Succinate + Ubiquinone-6 => Fumarate + Ubiquinol-6  (cytosol)
   Genes: TRUNC_070__k141_16170_11

5. fumarate reductase (rxn10619_c0), EC 1.3.5.1
   Fumarate + Menaquinol6 => Succinate + Menaquinone6  (cytosol)
   Genes: TRUNC_070__k141_16170_11

6. succinate dehydrogenase (menaquinol 7:0 proton) (rxn13706_c0), EC 1.3.5.1
   Fumarate [cytosol] + mql7 [extracellular space] <=> Succinate [cytosol] + Menaquinone 7 [extracellular space]
   Genes: TRUNC_070__k141_16170_11

7. succinate dehydrogenase (methylmenaquinol 7: 0proton) (rxn13707_c0), EC 1.3.5.1
   Fumarate [cytosol] + methymenaquinol 7 [extracellular space] => Succinate [cytosol] + methylmenaquinone 7 [extracellular space]
   Genes: TRUNC_070__k141_16170_11